One subsystem of Path2Models BMID000000141166, a genome-scale metabolic model of Helicobacter pylori (strain SJM180): 1 reaction and 4 genes.
The model assigns no subsystems; reactions are grouped by the KEGG pathway of their KEGG reaction, so a group may be only a fragment of its pathway. Arrows are two-way because the pipeline did not curate directions.

reaction | equation | compartment | EC | gene rule | PMID
Acetyl-CoA:carbon-dioxide ligase (ADP-forming) | H(+) + malonyl-CoA(5-) + ADP + phosphate ⇌ acetyl-CoA(4-) + ATP + bicarbonate | intracellular | 6.4.1.2 | HPSJM_02825 or HPSJM_04845 or HPSJM_05335 or HPSJM_05340 | -

Subsystem: Aflatoxin biosynthesis